A KEGG organism pathway
Organism: Cellulophaga lytica HI1 (Prokaryotes > Bacteria > Bacteroidota > Cellulophaga)
Derived from the reference map by orthology, which does not show that the pathway is active here.

Reaction sequence 1 (genes listed for only part of it)
1) Sulfate => Adenylyl sulfate. ATP + Sulfate <=> Diphosphate + Adenylyl sulfate (R00529, EC 2.7.7.4). Catalysed by sulfate adenylyltransferase subunit 1: IX49_09775; sulfate adenylyltransferase subunit 2: IX49_09770.
2) Adenylyl sulfate => 3'-Phosphoadenylyl sulfate. Reaction R00509. No gene is listed for this step.
3) 3'-Phosphoadenylyl sulfate => Sulfite. Thioredoxin + 3'-Phosphoadenylyl sulfate <=> Thioredoxin disulfide + Sulfite + Adenosine 3',5'-bisphosphate (R02021, EC 1.8.4.8). Catalysed by phosphoadenosine phosphosulfate reductase: IX49_09765.
4) Sulfite => Hydrogen sulfide. Hydrogen sulfide + 3 NADP+ + 3 H2O <=> Sulfite + 3 NADPH + 3 H+ (R00858, EC 1.8.1.2). Catalysed by sulfite reductase (NADPH) flavoprotein alpha-component: IX49_11170. Alternatively: Hydrogen sulfide + 6 Oxidized ferredoxin + 3 H2O <=> Sulfite + 6 Reduced ferredoxin + 6 H+ (R00859, EC 1.8.7.1). Catalysed by sulfite reductase (ferredoxin): IX49_09780.

The pathway described above: Sulfur cycle - Cellulophaga lytica HI1
KEGG pathway clh01320
Class: Pathway map

Sulfur is one of the six most common chemical elements CHNOPS that constitute living organisms. This map shows a biogeochemical cycle of sulfur compounds and how different microorganisms are responsible for chemical transformations under different environments including atmospheric, hydrospheric and lithospheric environments. Details of chemical reactions and responsible enzymes are shown in map00920 for Sulfur metabolism. Here chemical transformations are represented by KEGG modules, including sulfur reduction from elemental sulfur to hydrogen sulfide by sulfur-reducing bacteria and archaea, sulfide oxidation from hydrogen sulfide to elemental sulfur by sulfur-oxidizing phototrophs, sulfur oxidataion from thiosulfate to sulfate by sulfur-oxidizing chemotrophs, dissimilatory sulfate reduction by sulfate-reducing bacteria and archaea, and assimilatory sulfate reduction by both prokaryotes and eukaryotes excluding animals.
